Fatty acid metabolism - Leclercia sp. LSNIH3
KEGG pathway leh01212
Organism: Leclercia sp. LSNIH3 (Prokaryotes > Bacteria > Enterobacteria > Leclercia)
Genes are placed on KEGG's reference pathway by orthology. The organism may not use every step.
Class: Pathway map

Fatty acid biosynthesis, elongation (module M00083, complete in this genome)
1) Acetyl-[acyl-carrier protein] + Malonyl-[acyl-carrier protein] => Acetoacetyl-[acp]. Acetyl-[acyl-carrier protein] + Malonyl-[acyl-carrier protein] <=> Acetoacetyl-[acp] + CO2 + Acyl-carrier protein (R04355, EC 2.3.1.179, 2.3.1.41). Catalysed by 3-oxoacyl-[acyl-carrier-protein] synthase I: C3F35_13140, C3F35_18795; 3-oxoacyl-[acyl-carrier-protein] synthase II: C3F35_02730, C3F35_13125.
2) Acetoacetyl-[acp] => (3R)-3-Hydroxybutanoyl-[acyl-carrier protein]. (3R)-3-Hydroxybutanoyl-[acyl-carrier protein] + NADP+ <=> Acetoacetyl-[acp] + NADPH + H+ (R04533, EC 1.1.1.100). Catalysed by 3-oxoacyl-[acyl-carrier protein] reductase: C3F35_02740, C3F35_05590, C3F35_13130, C3F35_18075, C3F35_21255.
3) (3R)-3-Hydroxybutanoyl-[acyl-carrier protein] => But-2-enoyl-[acyl-carrier protein]. (3R)-3-Hydroxybutanoyl-[acyl-carrier protein] <=> But-2-enoyl-[acyl-carrier protein] + H2O (R04428, EC 4.2.1.59). Catalysed by 3-hydroxyacyl-[acyl-carrier protein] dehydratase / trans-2-decenoyl-[acyl-carrier protein] isomerase: C3F35_03725; 3-hydroxyacyl-[acyl-carrier-protein] dehydratase: fabZ (C3F35_07620).
4) But-2-enoyl-[acyl-carrier protein] => Butyryl-[acp]. Butyryl-[acp] + NAD+ <=> But-2-enoyl-[acyl-carrier protein] + NADH + H+ (R04429, EC 1.3.1.9). Catalysed by enoyl-[acyl-carrier protein] reductase I: C3F35_21890. Alternatively: Butyryl-[acp] + NADP+ <=> But-2-enoyl-[acyl-carrier protein] + NADPH + H+ (R04430, EC 1.3.1.10). Catalysed by enoyl-[acyl-carrier protein] reductase I: C3F35_21890.
5) Butyryl-[acp] + Malonyl-[acyl-carrier protein] => 3-Oxohexanoyl-[acp]. Butyryl-[acp] + Malonyl-[acyl-carrier protein] <=> 3-Oxohexanoyl-[acp] + CO2 + Acyl-carrier protein (R04952, EC 2.3.1.179, 2.3.1.41). Catalysed by 3-oxoacyl-[acyl-carrier-protein] synthase I: C3F35_13140, C3F35_18795; 3-oxoacyl-[acyl-carrier-protein] synthase II: C3F35_02730, C3F35_13125.
6) 3-Oxohexanoyl-[acp] => (3R)-3-Hydroxyhexanoyl-[acyl-carrier protein]. (3R)-3-Hydroxyhexanoyl-[acyl-carrier protein] + NADP+ <=> 3-Oxohexanoyl-[acp] + NADPH + H+ (R04953, EC 1.1.1.100). Catalysed by 3-oxoacyl-[acyl-carrier protein] reductase: C3F35_02740, C3F35_05590, C3F35_13130, C3F35_18075, C3F35_21255.
7) (3R)-3-Hydroxyhexanoyl-[acyl-carrier protein] => trans-Hex-2-enoyl-[acp]. (3R)-3-Hydroxyhexanoyl-[acyl-carrier protein] <=> trans-Hex-2-enoyl-[acp] + H2O (R04954, EC 4.2.1.59). Catalysed by 3-hydroxyacyl-[acyl-carrier protein] dehydratase / trans-2-decenoyl-[acyl-carrier protein] isomerase: C3F35_03725; 3-hydroxyacyl-[acyl-carrier-protein] dehydratase: fabZ.
8) trans-Hex-2-enoyl-[acp] => Hexanoyl-[acp]. Hexanoyl-[acp] + NAD+ <=> trans-Hex-2-enoyl-[acp] + NADH + H+ (R04955, EC 1.3.1.9). Catalysed by enoyl-[acyl-carrier protein] reductase I: C3F35_21890. Alternatively: Hexanoyl-[acp] + NADP+ <=> trans-Hex-2-enoyl-[acp] + NADPH + H+ (R04956, EC 1.3.1.10). Catalysed by enoyl-[acyl-carrier protein] reductase I: C3F35_21890.
9) Hexanoyl-[acp] + Malonyl-[acyl-carrier protein] => 3-Oxooctanoyl-[acp]. Hexanoyl-[acp] + Malonyl-[acyl-carrier protein] <=> 3-Oxooctanoyl-[acp] + CO2 + Acyl-carrier protein (R04957, EC 2.3.1.179, 2.3.1.41). Catalysed by 3-oxoacyl-[acyl-carrier-protein] synthase I: C3F35_13140, C3F35_18795; 3-oxoacyl-[acyl-carrier-protein] synthase II: C3F35_02730, C3F35_13125.
10) 3-Oxooctanoyl-[acp] => (3R)-3-Hydroxyoctanoyl-[acyl-carrier protein]. (3R)-3-Hydroxyoctanoyl-[acyl-carrier protein] + NADP+ <=> 3-Oxooctanoyl-[acp] + NADPH + H+ (R04536, EC 1.1.1.100). Catalysed by 3-oxoacyl-[acyl-carrier protein] reductase: C3F35_02740, C3F35_05590, C3F35_13130, C3F35_18075, C3F35_21255.
11) (3R)-3-Hydroxyoctanoyl-[acyl-carrier protein] => trans-Oct-2-enoyl-[acp]. (3R)-3-Hydroxyoctanoyl-[acyl-carrier protein] <=> trans-Oct-2-enoyl-[acp] + H2O (R04537, EC 4.2.1.59). Catalysed by 3-hydroxyacyl-[acyl-carrier protein] dehydratase / trans-2-decenoyl-[acyl-carrier protein] isomerase: C3F35_03725; 3-hydroxyacyl-[acyl-carrier-protein] dehydratase: fabZ.
12) trans-Oct-2-enoyl-[acp] => Octanoyl-[acp]. Octanoyl-[acp] + NAD+ <=> trans-Oct-2-enoyl-[acp] + NADH + H+ (R04958, EC 1.3.1.9). Catalysed by enoyl-[acyl-carrier protein] reductase I: C3F35_21890. Alternatively: Octanoyl-[acp] + NADP+ <=> trans-Oct-2-enoyl-[acp] + NADPH + H+ (R04959, EC 1.3.1.10). Catalysed by enoyl-[acyl-carrier protein] reductase I: C3F35_21890.
13) Octanoyl-[acp] + Malonyl-[acyl-carrier protein] => 3-Oxodecanoyl-[acp]. Octanoyl-[acp] + Malonyl-[acyl-carrier protein] <=> 3-Oxodecanoyl-[acp] + CO2 + Acyl-carrier protein (R04960, EC 2.3.1.179, 2.3.1.41). Catalysed by 3-oxoacyl-[acyl-carrier-protein] synthase I: C3F35_13140, C3F35_18795; 3-oxoacyl-[acyl-carrier-protein] synthase II: C3F35_02730, C3F35_13125.
14) 3-Oxodecanoyl-[acp] => (3R)-3-Hydroxydecanoyl-[acyl-carrier protein]. (3R)-3-Hydroxydecanoyl-[acyl-carrier protein] + NADP+ <=> 3-Oxodecanoyl-[acp] + NADPH (R04534, EC 1.1.1.100). Catalysed by 3-oxoacyl-[acyl-carrier protein] reductase: C3F35_02740, C3F35_05590, C3F35_13130, C3F35_18075, C3F35_21255.
15) (3R)-3-Hydroxydecanoyl-[acyl-carrier protein] => trans-Dec-2-enoyl-[acp]. (3R)-3-Hydroxydecanoyl-[acyl-carrier protein] <=> trans-Dec-2-enoyl-[acp] + H2O (R04535, EC 4.2.1.59). Catalysed by 3-hydroxyacyl-[acyl-carrier protein] dehydratase / trans-2-decenoyl-[acyl-carrier protein] isomerase: C3F35_03725; 3-hydroxyacyl-[acyl-carrier-protein] dehydratase: fabZ.
16) trans-Dec-2-enoyl-[acp] => Decanoyl-[acp]. Decanoyl-[acp] + NAD+ <=> trans-Dec-2-enoyl-[acp] + NADH + H+ (R04961, EC 1.3.1.9). Catalysed by enoyl-[acyl-carrier protein] reductase I: C3F35_21890. Alternatively: Decanoyl-[acp] + NADP+ <=> trans-Dec-2-enoyl-[acp] + NADPH + H+ (R04962, EC 1.3.1.10). Catalysed by enoyl-[acyl-carrier protein] reductase I: C3F35_21890.
17) Decanoyl-[acp] + Malonyl-[acyl-carrier protein] => 3-Oxododecanoyl-[acp]. Decanoyl-[acp] + Malonyl-[acyl-carrier protein] <=> 3-Oxododecanoyl-[acp] + CO2 + Acyl-carrier protein (R04963, EC 2.3.1.179, 2.3.1.41). Catalysed by 3-oxoacyl-[acyl-carrier-protein] synthase I: C3F35_13140, C3F35_18795; 3-oxoacyl-[acyl-carrier-protein] synthase II: C3F35_02730, C3F35_13125.
18) 3-Oxododecanoyl-[acp] => (3R)-3-Hydroxydodecanoyl-[acyl-carrier protein]. (3R)-3-Hydroxydodecanoyl-[acyl-carrier protein] + NADP+ <=> 3-Oxododecanoyl-[acp] + NADPH + H+ (R04964, EC 1.1.1.100). Catalysed by 3-oxoacyl-[acyl-carrier protein] reductase: C3F35_02740, C3F35_05590, C3F35_13130, C3F35_18075, C3F35_21255.
19) (3R)-3-Hydroxydodecanoyl-[acyl-carrier protein] => trans-Dodec-2-enoyl-[acp]. (3R)-3-Hydroxydodecanoyl-[acyl-carrier protein] <=> trans-Dodec-2-enoyl-[acp] + H2O (R04965, EC 4.2.1.59). Catalysed by 3-hydroxyacyl-[acyl-carrier protein] dehydratase / trans-2-decenoyl-[acyl-carrier protein] isomerase: C3F35_03725; 3-hydroxyacyl-[acyl-carrier-protein] dehydratase: fabZ.
20) trans-Dodec-2-enoyl-[acp] => Dodecanoyl-[acyl-carrier protein]. Dodecanoyl-[acyl-carrier protein] + NAD+ <=> trans-Dodec-2-enoyl-[acp] + NADH + H+ (R04724, EC 1.3.1.9). Catalysed by enoyl-[acyl-carrier protein] reductase I: C3F35_21890. Alternatively: Dodecanoyl-[acyl-carrier protein] + NADP+ <=> trans-Dodec-2-enoyl-[acp] + NADPH + H+ (R04725, EC 1.3.1.10). Catalysed by enoyl-[acyl-carrier protein] reductase I: C3F35_21890.
21) Dodecanoyl-[acyl-carrier protein] + Malonyl-[acyl-carrier protein] => 3-Oxotetradecanoyl-[acp]. Dodecanoyl-[acyl-carrier protein] + Malonyl-[acyl-carrier protein] <=> 3-Oxotetradecanoyl-[acp] + CO2 + Acyl-carrier protein (R04726, EC 2.3.1.179, 2.3.1.41). Catalysed by 3-oxoacyl-[acyl-carrier-protein] synthase I: C3F35_13140, C3F35_18795; 3-oxoacyl-[acyl-carrier-protein] synthase II: C3F35_02730, C3F35_13125.
22) 3-Oxotetradecanoyl-[acp] => (3R)-3-Hydroxytetradecanoyl-[acyl-carrier protein]. (3R)-3-Hydroxytetradecanoyl-[acyl-carrier protein] + NADP+ <=> 3-Oxotetradecanoyl-[acp] + NADPH + H+ (R04566, EC 1.1.1.100). Catalysed by 3-oxoacyl-[acyl-carrier protein] reductase: C3F35_02740, C3F35_05590, C3F35_13130, C3F35_18075, C3F35_21255.
23) (3R)-3-Hydroxytetradecanoyl-[acyl-carrier protein] => trans-Tetradec-2-enoyl-[acp]. (3R)-3-Hydroxytetradecanoyl-[acyl-carrier protein] <=> trans-Tetradec-2-enoyl-[acp] + H2O (R04568, EC 4.2.1.59). Catalysed by 3-hydroxyacyl-[acyl-carrier protein] dehydratase / trans-2-decenoyl-[acyl-carrier protein] isomerase: C3F35_03725; 3-hydroxyacyl-[acyl-carrier-protein] dehydratase: fabZ.
24) trans-Tetradec-2-enoyl-[acp] => Tetradecanoyl-[acp]. Tetradecanoyl-[acp] + NAD+ <=> trans-Tetradec-2-enoyl-[acp] + NADH + H+ (R04966, EC 1.3.1.9). Catalysed by enoyl-[acyl-carrier protein] reductase I: C3F35_21890. Alternatively: Tetradecanoyl-[acp] + NADP+ <=> trans-Tetradec-2-enoyl-[acp] + NADPH + H+ (R04967, EC 1.3.1.10). Catalysed by enoyl-[acyl-carrier protein] reductase I: C3F35_21890.
25) Tetradecanoyl-[acp] + Malonyl-[acyl-carrier protein] => 3-Oxohexadecanoyl-[acp]. Tetradecanoyl-[acp] + Malonyl-[acyl-carrier protein] <=> 3-Oxohexadecanoyl-[acp] + CO2 + Acyl-carrier protein (R04968, EC 2.3.1.179, 2.3.1.41). Catalysed by 3-oxoacyl-[acyl-carrier-protein] synthase I: C3F35_13140, C3F35_18795; 3-oxoacyl-[acyl-carrier-protein] synthase II: C3F35_02730, C3F35_13125.
26) 3-Oxohexadecanoyl-[acp] => (3R)-3-Hydroxypalmitoyl-[acyl-carrier protein]. (3R)-3-Hydroxypalmitoyl-[acyl-carrier protein] + NADP+ <=> 3-Oxohexadecanoyl-[acp] + NADPH + H+ (R04543, EC 1.1.1.100). Catalysed by 3-oxoacyl-[acyl-carrier protein] reductase: C3F35_02740, C3F35_05590, C3F35_13130, C3F35_18075, C3F35_21255.
27) (3R)-3-Hydroxypalmitoyl-[acyl-carrier protein] => trans-Hexadec-2-enoyl-[acp]. (3R)-3-Hydroxypalmitoyl-[acyl-carrier protein] <=> trans-Hexadec-2-enoyl-[acp] + H2O (R04544, EC 4.2.1.59). Catalysed by 3-hydroxyacyl-[acyl-carrier protein] dehydratase / trans-2-decenoyl-[acyl-carrier protein] isomerase: C3F35_03725; 3-hydroxyacyl-[acyl-carrier-protein] dehydratase: fabZ.
28) trans-Hexadec-2-enoyl-[acp] => Hexadecanoyl-[acp]. Hexadecanoyl-[acp] + NAD+ <=> trans-Hexadec-2-enoyl-[acp] + NADH + H+ (R04969, EC 1.3.1.9). Catalysed by enoyl-[acyl-carrier protein] reductase I: C3F35_21890. Alternatively: Hexadecanoyl-[acp] + NADP+ <=> trans-Hexadec-2-enoyl-[acp] + NADPH + H+ (R04970, EC 1.3.1.10). Catalysed by enoyl-[acyl-carrier protein] reductase I: C3F35_21890.

beta-Oxidation (module M00087, complete in this genome)
1) Palmitoyl-CoA => trans-Hexadec-2-enoyl-CoA. Palmitoyl-CoA + FAD <=> trans-Hexadec-2-enoyl-CoA + FADH2 (R01279, EC 1.3.99.-). Catalysed by acyl-CoA dehydrogenase: fadE (C3F35_07420).
2) trans-Hexadec-2-enoyl-CoA <=> (S)-3-Hydroxyhexadecanoyl-CoA. (S)-3-Hydroxyhexadecanoyl-CoA <=> trans-Hexadec-2-enoyl-CoA + H2O (R04738, EC 4.2.1.17). Catalysed by enoyl-CoA hydratase: C3F35_22330; 3-hydroxyacyl-CoA dehydrogenase / enoyl-CoA hydratase / 3-hydroxybutyryl-CoA epimerase: fadJ (C3F35_18745); 3-hydroxyacyl-CoA dehydrogenase / enoyl-CoA hydratase / 3-hydroxybutyryl-CoA epimerase / enoyl-CoA isomerase: fadB (C3F35_12915).
3) (S)-3-Hydroxyhexadecanoyl-CoA <=> 3-Oxopalmitoyl-CoA. (S)-3-Hydroxyhexadecanoyl-CoA + NAD+ <=> 3-Oxopalmitoyl-CoA + NADH + H+ (R04737, EC 1.1.1.35). Catalysed by 3-hydroxyacyl-CoA dehydrogenase / enoyl-CoA hydratase / 3-hydroxybutyryl-CoA epimerase: fadJ; 3-hydroxyacyl-CoA dehydrogenase / enoyl-CoA hydratase / 3-hydroxybutyryl-CoA epimerase / enoyl-CoA isomerase: fadB.
4) 3-Oxopalmitoyl-CoA <=> Tetradecanoyl-CoA + Acetyl-CoA. Tetradecanoyl-CoA + Acetyl-CoA <=> CoA + 3-Oxopalmitoyl-CoA (R03991, EC 2.3.1.16). Catalysed by acetyl-CoA acyltransferase: fadA (C3F35_12910), fadI (C3F35_18740).
5) Tetradecanoyl-CoA => trans-Tetradec-2-enoyl-CoA. Tetradecanoyl-CoA + FAD <=> trans-Tetradec-2-enoyl-CoA + FADH2 (R03990, EC 1.3.99.-). Catalysed by acyl-CoA dehydrogenase: fadE.
6) trans-Tetradec-2-enoyl-CoA <=> (S)-3-Hydroxytetradecanoyl-CoA. (S)-3-Hydroxytetradecanoyl-CoA <=> trans-Tetradec-2-enoyl-CoA + H2O (R04740, EC 4.2.1.17). Catalysed by enoyl-CoA hydratase: C3F35_22330; 3-hydroxyacyl-CoA dehydrogenase / enoyl-CoA hydratase / 3-hydroxybutyryl-CoA epimerase: fadJ; 3-hydroxyacyl-CoA dehydrogenase / enoyl-CoA hydratase / 3-hydroxybutyryl-CoA epimerase / enoyl-CoA isomerase: fadB.
7) (S)-3-Hydroxytetradecanoyl-CoA <=> 3-Oxotetradecanoyl-CoA. (S)-3-Hydroxytetradecanoyl-CoA + NAD+ <=> 3-Oxotetradecanoyl-CoA + NADH (R04739, EC 1.1.1.35). Catalysed by 3-hydroxyacyl-CoA dehydrogenase / enoyl-CoA hydratase / 3-hydroxybutyryl-CoA epimerase: fadJ; 3-hydroxyacyl-CoA dehydrogenase / enoyl-CoA hydratase / 3-hydroxybutyryl-CoA epimerase / enoyl-CoA isomerase: fadB.
8) 3-Oxotetradecanoyl-CoA <=> Lauroyl-CoA + Acetyl-CoA. Lauroyl-CoA + Acetyl-CoA <=> CoA + 3-Oxotetradecanoyl-CoA (R03858, EC 2.3.1.16). Catalysed by acetyl-CoA acyltransferase: fadA, fadI.
9) Lauroyl-CoA => 2-trans-Dodecenoyl-CoA. Lauroyl-CoA + FAD <=> 2-trans-Dodecenoyl-CoA + FADH2 (R03857, EC 1.3.99.-). Catalysed by acyl-CoA dehydrogenase: fadE.
10) 2-trans-Dodecenoyl-CoA <=> (S)-3-Hydroxydodecanoyl-CoA. (S)-3-Hydroxydodecanoyl-CoA <=> 2-trans-Dodecenoyl-CoA + H2O (R04170, EC 4.2.1.17). Catalysed by enoyl-CoA hydratase: C3F35_22330; 3-hydroxyacyl-CoA dehydrogenase / enoyl-CoA hydratase / 3-hydroxybutyryl-CoA epimerase: fadJ; 3-hydroxyacyl-CoA dehydrogenase / enoyl-CoA hydratase / 3-hydroxybutyryl-CoA epimerase / enoyl-CoA isomerase: fadB.
11) (S)-3-Hydroxydodecanoyl-CoA <=> 3-Oxododecanoyl-CoA. (S)-3-Hydroxydodecanoyl-CoA + NAD+ <=> 3-Oxododecanoyl-CoA + NADH + H+ (R04741, EC 1.1.1.35). Catalysed by 3-hydroxyacyl-CoA dehydrogenase / enoyl-CoA hydratase / 3-hydroxybutyryl-CoA epimerase: fadJ; 3-hydroxyacyl-CoA dehydrogenase / enoyl-CoA hydratase / 3-hydroxybutyryl-CoA epimerase / enoyl-CoA isomerase: fadB.
12) 3-Oxododecanoyl-CoA <=> Decanoyl-CoA + Acetyl-CoA. Decanoyl-CoA + Acetyl-CoA <=> CoA + 3-Oxododecanoyl-CoA (R04742, EC 2.3.1.16). Catalysed by acetyl-CoA acyltransferase: fadA, fadI.
13) Decanoyl-CoA => trans-Dec-2-enoyl-CoA. Decanoyl-CoA + FAD <=> trans-Dec-2-enoyl-CoA + FADH2 (R04754, EC 1.3.99.-). Catalysed by acyl-CoA dehydrogenase: fadE.
14) trans-Dec-2-enoyl-CoA <=> (S)-Hydroxydecanoyl-CoA. (S)-Hydroxydecanoyl-CoA <=> trans-Dec-2-enoyl-CoA + H2O (R04744, EC 4.2.1.17). Catalysed by enoyl-CoA hydratase: C3F35_22330; 3-hydroxyacyl-CoA dehydrogenase / enoyl-CoA hydratase / 3-hydroxybutyryl-CoA epimerase: fadJ; 3-hydroxyacyl-CoA dehydrogenase / enoyl-CoA hydratase / 3-hydroxybutyryl-CoA epimerase / enoyl-CoA isomerase: fadB.
15) (S)-Hydroxydecanoyl-CoA <=> 3-Oxodecanoyl-CoA. Reaction R04743. No gene is listed for this step.
16) 3-Oxodecanoyl-CoA <=> Octanoyl-CoA + Acetyl-CoA. Octanoyl-CoA + Acetyl-CoA <=> CoA + 3-Oxodecanoyl-CoA (R03778, EC 2.3.1.16). Catalysed by acetyl-CoA acyltransferase: fadA, fadI.
17) Octanoyl-CoA => trans-Oct-2-enoyl-CoA. Octanoyl-CoA + FAD <=> trans-Oct-2-enoyl-CoA + FADH2 (R03777, EC 1.3.99.-). Catalysed by acyl-CoA dehydrogenase: fadE.
18) trans-Oct-2-enoyl-CoA <=> (S)-3-Hydroxyoctanoyl-CoA. (S)-3-Hydroxyoctanoyl-CoA <=> trans-Oct-2-enoyl-CoA + H2O (R04746, EC 4.2.1.17). Catalysed by enoyl-CoA hydratase: C3F35_22330; 3-hydroxyacyl-CoA dehydrogenase / enoyl-CoA hydratase / 3-hydroxybutyryl-CoA epimerase: fadJ; 3-hydroxyacyl-CoA dehydrogenase / enoyl-CoA hydratase / 3-hydroxybutyryl-CoA epimerase / enoyl-CoA isomerase: fadB.
19) (S)-3-Hydroxyoctanoyl-CoA <=> 3-Oxooctanoyl-CoA. (S)-3-Hydroxyoctanoyl-CoA + NAD+ <=> 3-Oxooctanoyl-CoA + NADH + H+ (R04745, EC 1.1.1.35). Catalysed by 3-hydroxyacyl-CoA dehydrogenase / enoyl-CoA hydratase / 3-hydroxybutyryl-CoA epimerase: fadJ; 3-hydroxyacyl-CoA dehydrogenase / enoyl-CoA hydratase / 3-hydroxybutyryl-CoA epimerase / enoyl-CoA isomerase: fadB.
20) 3-Oxooctanoyl-CoA <=> Hexanoyl-CoA + Acetyl-CoA. Hexanoyl-CoA + Acetyl-CoA <=> CoA + 3-Oxooctanoyl-CoA (R04747, EC 2.3.1.16). Catalysed by acetyl-CoA acyltransferase: fadA, fadI.
21) Hexanoyl-CoA => trans-Hex-2-enoyl-CoA. Hexanoyl-CoA + FAD <=> trans-Hex-2-enoyl-CoA + FADH2 (R04751, EC 1.3.99.-). Catalysed by acyl-CoA dehydrogenase: fadE.
22) trans-Hex-2-enoyl-CoA <=> (S)-Hydroxyhexanoyl-CoA. (S)-Hydroxyhexanoyl-CoA <=> trans-Hex-2-enoyl-CoA + H2O (R04749, EC 4.2.1.17). Catalysed by enoyl-CoA hydratase: C3F35_22330; 3-hydroxyacyl-CoA dehydrogenase / enoyl-CoA hydratase / 3-hydroxybutyryl-CoA epimerase: fadJ; 3-hydroxyacyl-CoA dehydrogenase / enoyl-CoA hydratase / 3-hydroxybutyryl-CoA epimerase / enoyl-CoA isomerase: fadB.
23) (S)-Hydroxyhexanoyl-CoA <=> 3-Oxohexanoyl-CoA. (S)-Hydroxyhexanoyl-CoA + NAD+ <=> 3-Oxohexanoyl-CoA + NADH + H+ (R04748, EC 1.1.1.35). Catalysed by 3-hydroxyacyl-CoA dehydrogenase / enoyl-CoA hydratase / 3-hydroxybutyryl-CoA epimerase: fadJ; 3-hydroxyacyl-CoA dehydrogenase / enoyl-CoA hydratase / 3-hydroxybutyryl-CoA epimerase / enoyl-CoA isomerase: fadB.
24) 3-Oxohexanoyl-CoA <=> Butanoyl-CoA + Acetyl-CoA. Acetyl-CoA + Butanoyl-CoA <=> CoA + 3-Oxohexanoyl-CoA (R01177, EC 2.3.1.16, 2.3.1.9). Catalysed by acetyl-CoA C-acetyltransferase: C3F35_16060; acetyl-CoA acyltransferase: fadA, fadI.
25) Butanoyl-CoA <=> Crotonoyl-CoA. Butanoyl-CoA + FAD <=> FADH2 + Crotonoyl-CoA (R01175, EC 1.3.99.-). Catalysed by acyl-CoA dehydrogenase: fadE.
26) Crotonoyl-CoA <=> (S)-3-Hydroxybutanoyl-CoA. (S)-3-Hydroxybutanoyl-CoA <=> Crotonoyl-CoA + H2O (R03026, EC 4.2.1.17). Catalysed by enoyl-CoA hydratase: C3F35_22330; 3-hydroxyacyl-CoA dehydrogenase / enoyl-CoA hydratase / 3-hydroxybutyryl-CoA epimerase: fadJ; 3-hydroxyacyl-CoA dehydrogenase / enoyl-CoA hydratase / 3-hydroxybutyryl-CoA epimerase / enoyl-CoA isomerase: fadB.
27) (S)-3-Hydroxybutanoyl-CoA <=> Acetoacetyl-CoA. (S)-3-Hydroxybutanoyl-CoA + NAD+ <=> Acetoacetyl-CoA + NADH + H+ (R01975, EC 1.1.1.35). Catalysed by 3-hydroxyacyl-CoA dehydrogenase / enoyl-CoA hydratase / 3-hydroxybutyryl-CoA epimerase: fadJ; 3-hydroxyacyl-CoA dehydrogenase / enoyl-CoA hydratase / 3-hydroxybutyryl-CoA epimerase / enoyl-CoA isomerase: fadB.
28) Acetoacetyl-CoA <=> Acetyl-CoA. 2 Acetyl-CoA <=> CoA + Acetoacetyl-CoA (R00238, EC 2.3.1.16, 2.3.1.9). Catalysed by acetyl-CoA C-acetyltransferase: C3F35_16060; acetyl-CoA acyltransferase: fadA, fadI.

Fatty acid biosynthesis, initiation (module M00082, complete in this genome)
1) Acetyl-CoA => Malonyl-CoA. ATP + Acetyl-CoA + HCO3- <=> ADP + Orthophosphate + Malonyl-CoA (R00742, EC 6.4.1.2). Catalysed by acetyl-CoA carboxylase, biotin carboxylase subunit: accC (C3F35_14225); acetyl-CoA carboxylase carboxyl transferase subunit alpha: C3F35_07595; acetyl-CoA carboxylase carboxyl transferase subunit beta: C3F35_18830; acetyl-CoA carboxylase biotin carboxyl carrier protein: C3F35_14230.
2) Malonyl-CoA => Malonyl-[acyl-carrier protein]. Malonyl-CoA + Acyl-carrier protein <=> CoA + Malonyl-[acyl-carrier protein] (R01626, EC 2.3.1.39). Catalysed by [acyl-carrier-protein] S-malonyltransferase: fabD (C3F35_02745).
3) From the substrate of step 1: Acetyl-CoA => Acetyl-[acyl-carrier protein]. Reaction R01624. No gene is listed for this step.
4) Acetyl-[acyl-carrier protein] + Malonyl-[acyl-carrier protein] => Acetoacetyl-[acp]. Reaction R04355 (C3F35_13140, C3F35_18795, C3F35_02730, C3F35_13125), as in step 1 of module M00083.
* Alternative to steps 3-4: Acetyl-CoA + Malonyl-[acyl-carrier protein] => Acetoacetyl-[acp]. Acetyl-CoA + Malonyl-[acyl-carrier protein] <=> Acetoacetyl-[acp] + CoA + CO2 (R10707, EC 2.3.1.180). Catalysed by 3-oxoacyl-[acyl-carrier-protein] synthase III: C3F35_02750.

Further reactions
* Hexadecanoic acid => Palmitoyl-CoA. ATP + Hexadecanoic acid + CoA <=> AMP + Palmitoyl-CoA + Diphosphate (R01280, EC 6.2.1.3). Catalysed by long-chain-fatty-acid---CoA ligase: C3F35_21090.
* Hexadecanoyl-[acp] => 3-Oxostearoyl-[acp]. Hexadecanoyl-[acp] + Malonyl-[acyl-carrier protein] <=> 3-Oxostearoyl-[acp] + Acyl-carrier protein + CO2 (R07762, EC 2.3.1.179, 2.3.1.41). Catalysed by 3-oxoacyl-[acyl-carrier-protein] synthase I: C3F35_13140, C3F35_18795; 3-oxoacyl-[acyl-carrier-protein] synthase II: C3F35_02730, C3F35_13125.
* 3-Oxostearoyl-[acp] => (3R)-3-Hydroxyoctadecanoyl-[acyl-carrier protein]. 3-Oxostearoyl-[acp] + NADPH + H+ <=> (3R)-3-Hydroxyoctadecanoyl-[acyl-carrier protein] + NADP+ (R07763, EC 1.1.1.100). Catalysed by 3-oxoacyl-[acyl-carrier protein] reductase: C3F35_02740, C3F35_05590, C3F35_13130, C3F35_18075, C3F35_21255.
* (3R)-3-Hydroxyoctadecanoyl-[acyl-carrier protein] => (2E)-Octadecenoyl-[acp]. (3R)-3-Hydroxyoctadecanoyl-[acyl-carrier protein] <=> (2E)-Octadecenoyl-[acp] + H2O (R07764, EC 2.3.1.-, 4.2.1.-). Catalysed by 3-hydroxyacyl-[acyl-carrier-protein] dehydratase: fabZ.
* (2E)-Octadecenoyl-[acp] => Octadecanoyl-[acyl-carrier protein]. (2E)-Octadecenoyl-[acp] + NADH + H+ <=> Octadecanoyl-[acyl-carrier protein] + NAD+ (R07765, EC 1.3.1.9). Catalysed by enoyl-[acyl-carrier protein] reductase I: C3F35_21890.

Modules complete in this genome
* beta-Oxidation, acyl-CoA synthesis (M00086)
* Fatty acid biosynthesis, initiation (M00082)
* Fatty acid biosynthesis, elongation (M00083)
* beta-Oxidation (M00087)
